De Novo Triacylglycerol Biosynthesis TG(22:5(4Z,7Z,10Z,13Z,16Z)/20:2(11Z,14Z)/20:4(8Z,11Z,14Z,17Z)) (SMP0036949, PW037851)

Organism: Homo sapiens
Category: Metabolic

Description:
A triglyceride (TG, triacylglycerol, TAG, or triacylglyceride) is an ester derived from glycerol and three fatty acids. Triglycerides are the main constituents of body fat in humans and other animals, as well as vegetable fat. They are also present in the blood to enable the bidirectional transference of adipose fat and blood glucose from the liver, and are a major component of human skin oils. (Wikipedia) De novo biosynthesis of triglycerides is also known as the phosphatidic acid pathway, and it is mainly associated with the liver and adipose tissue. All membrane-localized enzymes are coloured dark green in the image. First, dihydroxyacetone phosphate (or glycerone phosphate) from glycolysis is used by the cytosolic enzyme glycerol-3-phosphate dehydrogenase [NAD(+)] to synthesize sn-glycerol 3-phosphate. Second, the mitochondrial outer membrane enzyme glycerol-3-phosphate acyltransferase esterifies an acyl-group to the sn-1 position of sn-glycerol 3-phosphate to form 1-acyl-sn-glycerol 3-phosphate (lysophosphatidic acid or LPA). The next three steps are localized to the endoplasmic reticulum membrane. The enzyme 1-acyl-sn-glycerol-3-phosphate acyltransferase converts LPA into phosphatidic acid (1,2-diacyl-sn-glycerol 3-phosphate) by esterifying an acyl-group to the sn-2 position of the glycerol backbone. Next, magnesium-dependent phosphatidate phosphatase catalyzes the conversion of phosphatidic acid into diacylglycerol. Last, the enzyme diacylglycerol O-acyltransferase synthesizes triacylglycerol from diacylglycerol and a fatty acyl-CoA.

Proteins:
Glycerol-3-phosphate acyltransferase 1, mitochondrial (GPAM, Q9HCL2); Glycerol-3-phosphate dehydrogenase [NAD(+)], cytoplasmic (GPD1, P21695); 1-acyl-sn-glycerol-3-phosphate acyltransferase alpha (AGPAT1, Q99943); Diacylglycerol O-acyltransferase 1 (DGAT1, O75907); Phosphatidate phosphatase LPIN1 (LPIN1, Q14693)

Metabolites:
Coenzyme A; DG(22:5(4Z,7Z,10Z,13Z,16Z)/20:2(11Z,14Z)/0:0); Dihydroxyacetone phosphate; Eicosadienoyl-CoA; Eicosatetraenoyl-CoA; Glycerol 3-phosphate; Hydrogen Ion; LPA(22:5(4Z,7Z,10Z,13Z,16Z)/0:0); NAD; NADH; Osbondoyl-CoA; PA(22:5(4Z,7Z,10Z,13Z,16Z)/20:2(11Z,14Z)); Phosphate; TG(22:5(4Z,7Z,10Z,13Z,16Z)/20:2(11Z,14Z)/20:4(8Z,11Z,14Z,17Z)); Water

Steps:
1. NADH + Dihydroxyacetone phosphate + Hydrogen Ion => NAD + Glycerol 3-phosphate; catalyst: Glycerol-3-phosphate dehydrogenase [NAD(+)], cytoplasmic (GPD1)
2. Osbondoyl-CoA + Glycerol 3-phosphate => Coenzyme A + LPA(22:5(4Z,7Z,10Z,13Z,16Z)/0:0); catalyst: Glycerol-3-phosphate acyltransferase 1, mitochondrial (GPAM)
3. LPA(22:5(4Z,7Z,10Z,13Z,16Z)/0:0) + Eicosadienoyl-CoA => Coenzyme A + PA(22:5(4Z,7Z,10Z,13Z,16Z)/20:2(11Z,14Z)); catalyst: 1-acyl-sn-glycerol-3-phosphate acyltransferase alpha (AGPAT1)
4. Water + PA(22:5(4Z,7Z,10Z,13Z,16Z)/20:2(11Z,14Z)) => DG(22:5(4Z,7Z,10Z,13Z,16Z)/20:2(11Z,14Z)/0:0) + Phosphate; catalyst: Phosphatidate phosphatase LPIN1 (LPIN1)
5. DG(22:5(4Z,7Z,10Z,13Z,16Z)/20:2(11Z,14Z)/0:0) + Eicosatetraenoyl-CoA => Coenzyme A + TG(22:5(4Z,7Z,10Z,13Z,16Z)/20:2(11Z,14Z)/20:4(8Z,11Z,14Z,17Z)); catalyst: Diacylglycerol O-acyltransferase 1 (DGAT1)

Linked pathways:
Glycolysis via Dihydroxyacetone phosphate

References:
PMID 18238778, PMID 21873652, PMID 16214399, PMID 8944226, PMID 24549054, PMID 7772607, PMID 14702039, PMID 17974005